1095685.4 (emmamglass/PATHGENN): Porphyrin and chlorophyll metabolism
Organism: Neisseria meningitidis M7124
17 reactions and 20 genes.
The model file names no subsystems; reactions are grouped by the subsystem or pathway that their identifiers have in BiGG, VMH, KEGG or MetaCyc, so a group may be only a fragment of its pathway.
The model names genes by KEGG entries, such as bpsa:BBU_1201. These are probably homologs, not this organism's own genes.

- Dimethylbenzimidazole + Nicotinate ribonucleotide <=> Niacin + alpha-Ribazole 5'-phosphate + H+ in the cytosol. CobT (EC 2.4.2.21), encoded by bpsa:BBU_1201.
- H2O + alpha-Ribazole 5'-phosphate => alpha-Ribazole + Phosphate in the cytosol. alpha-ribazole 5-phosphate phosphatase (EC 3.1.3.73), encoded by kre:GWK63_00375.
- Protoporphyrin + Fe2+ <=> Heme + 2 H+ in the cytosol. FCLT (EC 4.99.1.1), encoded by nmc:NMC0669.
- UroporphyrinogenI + 4 H+ => CoproporphyrinogenI + 4 CO2 in the cytosol. RXN-10642 (EC 4.1.1.37), encoded by nmc:NMC0733.
- L-Glutamate1-semialdehyde <=> 5-Aminolevulinate in the cytosol. (S)-4-Amino-5-oxopentanoate 4,5-aminomutase (EC 5.4.3.8), encoded by nfa:NFA_14400 or nmc:NMC0354.
- 2 5-Aminolevulinate => Porphobilinogen + 2 H2O + H+ in the cytosol. 5-Aminolevulinate hydro-lyase(adding 5-aminolevulinate and (EC 4.2.1.24), encoded by nmd:NMBG2136_0750.
- H2O + 4 Porphobilinogen => Hydroxymethylbilane + 4 NH3 in the cytosol. (4-[2-carboxyethyl]-3-[carboxymethyl]pyrrol-2-yl)methyltransferase (hydrolysing) (EC 2.5.1.61, 4.3.1.8), encoded by nmc:NMC0478.
- Hydroxymethylbilane <=> H2O + UroporphyrinogenIII in the cytosol. Hydroxymethylbilane hydro-lyase(cyclizing) (EC 4.2.1.75), encoded by nmc:NMC0730.
- UroporphyrinogenIII + 4 H+ => 4 CO2 + CoproporphyrinogenIII in the cytosol. Uroporphyrinogen Iii Decarboxylase (EC 4.1.1.37), encoded by nmc:NMC0733.
- 2 S-Adenosyl-L-methionine + CoproporphyrinogenIII <=> 2 L-Methionine + ProtoporphyrinogenIX + 2 5'-Deoxyadenosine + 2 CO2 in the cytosol. Coproporphyrinogen-Iii:S-Adenosyl-L-Methionine Oxidoreductase(Decarboxylating) (EC 1.3.98.3, 1.3.99.22), encoded by sth:STH483 or nmd:NMBG2136_1722.
- 2 S-Adenosyl-L-methionine + UroporphyrinogenIII <=> Precorrin 2 + 2 S-Adenosyl-homocysteine + H+ in the cytosol. Uroporphyrinogen Methyltransferase (EC 2.1.1.107), encoded by nmc:NMC0731 or nmc:NMC1096.
- Cobalt-precorrin 5B + S-Adenosyl-L-methionine <=> Cobalt-precorrin 6 + S-Adenosyl-homocysteine + H+ in the cytosol. S-Adenosyl-L-Methionine:Cobalt-Precorrin-5B (C1)-Methyltransferase (EC 2.1.1.195), encoded by fpr:FP2_02770 or pth:PTH_0951.
- NAD + Precorrin 2 <=> NADH + 2 H+ + Sirohydrochlorin in the cytosol. S-Adenosyl-L-methionine:uroporphyrin-III C-methyltransferase (EC 1.3.1.76), encoded by nmc:NMC1096.
- Co2+ + Sirohydrochlorin <=> Cobalt-precorrin 2 + 2 H+ in the cytosol. Anaerobic Cobalt Chelatase (EC 4.99.1.3), encoded by kal:KALB_1452.
- Sirohydrochlorin + Fe2+ <=> Siroheme + 2 H+ in the cytosol. Sirohydrochlorin Ferrochelatase (EC 4.99.1.4), encoded by nmc:NMC1096.
- Mg + H2O + ATP + Protoporphyrin <=> Mg-protoporphyrin IX + ADP + Phosphate + 3 H+ in the cytosol. Magnesium-protoporphyrin IX chelatase (EC 6.6.1.1), encoded by nno:NONO_c55210.
- O2 + 4 H+ + 4 Fe2+ <=> 4 fe3 + 2 H2O in the cytosol. Ferroxidase, Iron Ii:Oxygen Oxidoreductase (EC 1.16.3.1), encoded by nmc:NMC1107 or shum:STHU_50010 or nmp:NMBB_1295.